Lactobacillus thailandensis DSM 22698 = JCM 13996 (Tjmoutinho/Lactobacillus): Reactions with no subsystem (part 2 of 2)
Organism: Lacticaseibacillus thailandensis DSM 22698 = JCM 13996
260 reactions and 226 genes.

133. 8-methyl-trans-dec-2-enoyl-ACP:NAD+ oxidoreductase (A-specific), EC 1.3.1.0
   NADH + H+ + 8-methyl-trans-dec-2-enoyl-ACP → NAD + 8-methyl-decanoyl-ACP  (cytosol)
   Genes: 1423810_._3_._peg_._265 or 1423810_._3_._peg_._266

134. 8-methyl-decanoyl-ACP:malonyl-[acyl-carrier-protein] C-acyltransferase (decarboxylating), EC 2.3.1.0
   Malonyl-acyl-carrierprotein- + 8-methyl-decanoyl-ACP → CO2 + ACP + 10-methyl-3-oxo-dodecanoyl-ACP  (cytosol)
   Genes: 1423810_._3_._peg_._254 and 1423810_._3_._peg_._259

135. 10-methyl-3-oxo-dodecanoyl-ACP:NADP+ oxidoreductase, EC 1.1.1.0
   NADPH + H+ + 10-methyl-3-oxo-dodecanoyl-ACP → NADP + 10-methyl-3-hydroxy-dodecanoyl-ACP  (cytosol)

136. 10-methyl-3-hydroxy-dodecanoyl-ACP hydro-lyase, EC 4.2.1.0
   10-methyl-3-hydroxy-dodecanoyl-ACP → H2O + 10-methyl-trans-dodec-2-enoyl-ACP  (cytosol)

137. 10-methyl-trans-dodec-2-enoyl-ACP:NAD+ oxidoreductase (A-specific), EC 1.3.1.0
   NADH + H+ + 10-methyl-trans-dodec-2-enoyl-ACP → NAD + 10-methyl-dodecanoyl-ACP  (cytosol)
   Genes: 1423810_._3_._peg_._265 or 1423810_._3_._peg_._266

138. 10-methyl-dodecanoyl-ACP:malonyl-[acyl-carrier-protein] C-acyltransferase (decarboxylating), EC 2.3.1.0
   Malonyl-acyl-carrierprotein- + 10-methyl-dodecanoyl-ACP → CO2 + ACP + 12-methyl-3-oxo-tetra-decanoyl-ACP  (cytosol)
   Genes: 1423810_._3_._peg_._254 and 1423810_._3_._peg_._259

139. 12-methyl-3-oxo-tetra-decanoyl-ACP:NADP+ oxidoreductase, EC 1.1.1.0
   NADPH + H+ + 12-methyl-3-oxo-tetra-decanoyl-ACP → NADP + 12-methyl-3-hydroxy-tetra-decanoyl-ACP  (cytosol)

140. 12-methyl-3-hydroxy-tetra-decanoyl-ACP hydro-lyase, EC 4.2.1.0
   12-methyl-3-hydroxy-tetra-decanoyl-ACP → H2O + 12-methyl-trans-tetra-dec-2-enoyl-ACP  (cytosol)

141. 12-methyl-trans-tetra-dec-2-enoyl-ACP:NAD+ oxidoreductase (A-specific), EC 1.3.1.0
   NADH + H+ + 12-methyl-trans-tetra-dec-2-enoyl-ACP → NAD + 12-methyl-tetra-decanoyl-ACP  (cytosol)
   Genes: 1423810_._3_._peg_._265 or 1423810_._3_._peg_._266

142. 12-methyl-tetra-decanoyl-ACP:malonyl-[acyl-carrier-protein] C-acyltransferase (decarboxylating), EC 2.3.1.0
   Malonyl-acyl-carrierprotein- + 12-methyl-tetra-decanoyl-ACP → CO2 + ACP + 14-methyl-3-oxo-hexa-decanoyl-ACP  (cytosol)
   Genes: 1423810_._3_._peg_._254 and 1423810_._3_._peg_._259

143. 14-methyl-3-oxo-hexa-decanoyl-ACP:NADP+ oxidoreductase, EC 1.1.1.0
   NADPH + H+ + 14-methyl-3-oxo-hexa-decanoyl-ACP → NADP + 14-methyl-3-hydroxy-hexa-decanoyl-ACP  (cytosol)

144. 14-methyl-3-hydroxy-hexa-decanoyl-ACP hydro-lyase, EC 4.2.1.0
   14-methyl-3-hydroxy-hexa-decanoyl-ACP → H2O + 14-methyl-trans-hexa-dec-2-enoyl-ACP  (cytosol)

145. 14-methyl-trans-hexa-dec-2-enoyl-ACP:NAD+ oxidoreductase (A-specific), EC 1.3.1.0
   NADH + H+ + 14-methyl-trans-hexa-dec-2-enoyl-ACP → NAD + 14-methyl-hexa-decanoyl-ACP  (cytosol)
   Genes: 1423810_._3_._peg_._265 or 1423810_._3_._peg_._266

146. DNA replication
   → DNA replication  (cytosol)
   Genes: (1423810_._3_._peg_._1499 or 1423810_._3_._peg_._1500) and (1423810_._3_._peg_._1501 or 1423810_._3_._peg_._1502) and (1423810_._3_._peg_._1507 or 1423810_._3_._peg_._1508) and (1423810_._3_._peg_._514 or 1423810_._3_._peg_._515) and (1423810_._3_._peg_._523 or 1423810_._3_._peg_._524) and (1423810_._3_._peg_._525 or 1423810_._3_._peg_._526 or 1423810_._3_._peg_._527 or 1423810_._3_._peg_._528) and (1423810_._3_._peg_._773 or 1423810_._3_._peg_._774) and (1423810_._3_._peg_._795 or 1423810_._3_._peg_._796) and 1423810_._3_._peg_._1496 and 1423810_._3_._peg_._1506 and 1423810_._3_._peg_._1794 and 1423810_._3_._peg_._1802 and 1423810_._3_._peg_._181 and 1423810_._3_._peg_._462 and 1423810_._3_._peg_._469 and 1423810_._3_._peg_._471 and 1423810_._3_._peg_._484 and 1423810_._3_._peg_._887

147. ATP:guanidinoethyyl-methyl-phosphate phosphotransferase, EC 2.7.3.7
   ATP + Guanidinoethyl methyl phosphate ⇌ ADP + H+ + N'-Phosphoguanidinoethyl methyl phosphate  (cytosol)
   Genes: 1423810_._3_._peg_._384

148. ATP:D-ribose-5-phosphate 1-phosphotransferase, EC 2.7.1.18
   ATP + H+ + ribose-5-phosphate ⇌ ADP + Ribose 1,5-bisphosphate  (cytosol)
   Genes: 1423810_._3_._peg_._207

149. isopentadecanoyl-lipoteichoic acid synthesis (n=24), linked, glucose substituted, EC 2.4.1.52
   24 UDP-glucose + Isopentadecanoyllipoteichoic acid (n=24), linked, unsubstituted ⇌ 24 UDP + Isopentadecanoyllipoteichoic acid (n=24), linked, glucose substituted  (cytosol)
   Genes: 1423810_._3_._peg_._1696 or 1423810_._3_._peg_._1697

150. isohexadecanoyl-phosphatidate cytidylyltransferase, EC 2.7.7.41
   CTP + 1,2-diisohexadecanoyl-sn-glycerol 3-phosphate ⇌ PPi + H+ + CDP-1,2-diisohexadecanoylglycerol  (cytosol)
   Genes: 1423810_._3_._peg_._734

151. rxn03463, EC 2.4.99.8
   CMP-N-acetylneuraminate + GT1a ⇌ CMP + H+ + GQ1  (cytosol)
   Genes: 1423810_._3_._peg_._805

152. ATP:nucleoside-phosphate phosphotransferase, EC 2.7.4.4
   ATP + Nucleoside phosphate ⇌ ADP + NDP  (cytosol)
   Genes: 1423810_._3_._peg_._799

153. myristoyl-lipoteichoic acid synthesis (n=24), unlinked, D-alanine substituted
   24 ATP + 24 D-Alanine + Myristoyllipoteichoic acid (n=24), linked, unsubstituted → 24 PPi + 24 AMP + 50 H+ + Myristoyllipoteichoic acid (n=24), linked, D-alanine substituted  (cytosol)
   Genes: 1423810_._3_._peg_._2159 or 1423810_._3_._peg_._2160

154. CDP-diacylglycerol synthetase (n-C14:1), EC 2.7.7.41
   CTP + 1,2-ditetradec-7-enoyl-sn-glycerol 3-phosphate ⇌ PPi + H+ + CDP-1,2-ditetradec-7-enoylglycerol  (cytosol)
   Genes: 1423810_._3_._peg_._734

155. rxn03185, EC 2.4.99.8
   CMP-N-acetylneuraminate + GD1a ⇌ CMP + H+ + GT1b  (cytosol)
   Genes: 1423810_._3_._peg_._805

156. rxn02687, EC 1.1.1.379, 1.2.1.-
   NAD + (R)-Mandelate ⇌ NADH + H+ + Benzoylformate  (cytosol)
   Genes: 1423810_._3_._peg_._2306

157. ATP:sedoheptulose 1-phosphotransferase, EC 2.7.1.3
   ATP + Volemulose ⇌ ADP + Sedoheptulose 1-phosphate  (cytosol)
   Genes: 1423810_._3_._peg_._1180

158. reduced-riboflavin:NAD+ oxidoreductase, EC 1.5.1.30, 1.5.1.41
   NADH + 2 H+ + Riboflavin ⇌ NAD + Reduced riboflavin  (cytosol)
   Genes: 1423810_._3_._peg_._1747

159. 2-Acetolactate carboxy-lyase, EC 4.1.1.5
   H+ + ALCTT → CO2 + ACTN  (cytosol)
   Genes: 1423810_._3_._peg_._694

160. NAD kinase (dTTP), EC 2.7.1.23
   NAD + TTP ⇌ NADP + H+ + dTDP  (cytosol)
   Genes: 1423810_._3_._peg_._39

161. methionyl aminopeptidase
   H2O + gly-pro-L → Glycine + L-Proline  (cytosol)
   Genes: 1423810_._3_._peg_._1296 or (1423810_._3_._peg_._569 or 1423810_._3_._peg_._812)

162. FACOAL150(anteiso), EC 6.2.1.3
   ATP + CoA + fa4 → PPi + AMP + fa4coa  (cytosol)
   Genes: 1423810_._3_._peg_._1762 or 1423810_._3_._peg_._2038 or 1423810_._3_._peg_._2039

163. isotetradecanoyl-phosphatidate cytidylyltransferase, EC 2.7.7.41
   CTP + 1,2-diisotetradecanoyl-sn-glycerol 3-phosphate ⇌ PPi + H+ + CDP-1,2-diisotetradecanoylglycerol  (cytosol)
   Genes: 1423810_._3_._peg_._734

164. lactate oxidation, EC 1.1.2.3
   L-Lactate + Ubiquinone-8 → Pyruvate + Ubiquinol-8  (cytosol)
   Genes: 1423810_._3_._peg_._2132 or 1423810_._3_._peg_._2133 or 1423810_._3_._peg_._937 or 1423810_._3_._peg_._938

165. 2-Acetolactate pyruvate-lyase (carboxylating), EC 2.2.1.6
   TPP + ALCTT ⇌ Pyruvate + 2-Hydroxyethyl-ThPP  (cytosol)
   Genes: 1423810_._3_._peg_._695 or 1423810_._3_._peg_._696 or 1423810_._3_._peg_._697

166. Biuret amidohydrolase, EC 3.5.1.84
   H2O + H+ + Biuret ⇌ CO2 + NH3 + Urea  (cytosol)
   Genes: 1423810_._3_._peg_._1613 or 1423810_._3_._peg_._405

167. isopentadecanoyl-lipoteichoic acid synthesis (n=24), unlinked, D-alanine substituted
   24 ATP + 24 D-Alanine + Isopentadecanoyllipoteichoic acid (n=24), linked, unsubstituted → 24 PPi + 24 AMP + 48 H+ + Isopentadecanoyllipoteichoic acid (n=24), linked, D-alanine substituted  (cytosol)
   Genes: 1423810_._3_._peg_._2159 or 1423810_._3_._peg_._2160

168. 14-methyl-trans-pentadec-2-enoyl-ACP:NAD+ oxidoreductase (A-specific), EC 1.3.1.0
   NADH + H+ + 14-methyl-trans-pentadec-2-enoyl-ACP → NAD + 14-methyl-pentadecanoyl-ACP  (cytosol)
   Genes: 1423810_._3_._peg_._265 or 1423810_._3_._peg_._266

169. Undecaprenyl-diphospho-N-acetylmuramoyl-(N-acetylglucosamine)-, EC 6.3.1.2
   ATP + NH3 + Undecaprenyl-diphospho-N-acetylmuramoyl-(N-acetylglucosamine)-L-alanyl-D-glutamyl-L-lysyl-D-alanyl-D-alanine → ADP + Phosphate + H+ + Undecaprenyl-diphospho-N-acetylmuramoyl-(N-acetylglucosamine)-L-alanyl-D-glutaminyl-L-lysyl-D-alanyl-D-alanine  (cytosol)
   Genes: 1423810_._3_._peg_._821

170. 10-methyl-trans-undec-2-enoyl-ACP:NAD+ oxidoreductase (A-specific), EC 1.3.1.0
   NADH + H+ + 10-methyl-trans-undec-2-enoyl-ACP → NAD + 10-methyl-undecanoyl-ACP  (cytosol)
   Genes: 1423810_._3_._peg_._265 or 1423810_._3_._peg_._266

171. 10-methyl-undecanoyl-ACP:malonyl-[acyl-carrier-protein] C-acyltransferase (decarboxylating), EC 2.3.1.0
   Malonyl-acyl-carrierprotein- + 10-methyl-undecanoyl-ACP → CO2 + ACP + 12-methyl-3-oxo-tridecanoyl-ACP  (cytosol)
   Genes: 1423810_._3_._peg_._254 and 1423810_._3_._peg_._259

172. 6-methyl-trans-hept-2-enoyl-ACP:NAD+ oxidoreductase (A-specific), EC 1.3.1.0
   NADH + H+ + 6-methyl-trans-hept-2-enoyl-ACP → NAD + 6-methyl-heptanoyl-ACP  (cytosol)
   Genes: 1423810_._3_._peg_._265 or 1423810_._3_._peg_._266

173. 6-methyl-heptanoyl-ACP:malonyl-[acyl-carrier-protein] C-acyltransferase (decarboxylating), EC 2.3.1.0
   Malonyl-acyl-carrierprotein- + 6-methyl-heptanoyl-ACP → CO2 + ACP + 8-methyl-3-oxo-nonanoyl-ACP  (cytosol)
   Genes: 1423810_._3_._peg_._254 and 1423810_._3_._peg_._259

174. guanylate kinase (GMP:dATP)
   H+ + dATP + GMP ⇌ GDP + dADP  (cytosol)
   Genes: 1423810_._3_._peg_._799

175. rxn03282, EC 1.1.1.1
   NAD + 5beta-Cholestane-3alpha,7alpha,26-triol ⇌ NADH + H+ + 3alpha,7alpha-Dihydroxy-5beta-cholestan-26-al  (cytosol)
   Genes: 1423810_._3_._peg_._1644 or 1423810_._3_._peg_._2095 or 1423810_._3_._peg_._2096 or 1423810_._3_._peg_._2227 or 1423810_._3_._peg_._2228

176. RNA transcription
   → RNA transcription  (cytosol)
   Genes: (1423810_._3_._peg_._1581 or 1423810_._3_._peg_._1582) and (1423810_._3_._peg_._2420 or 1423810_._3_._peg_._2421) and 1423810_._3_._peg_._1511 and 1423810_._3_._peg_._1580 and 1423810_._3_._peg_._2419 and 1423810_._3_._peg_._2461 and 1423810_._3_._peg_._612 and 1423810_._3_._peg_._726 and 1423810_._3_._peg_._775

177. N-Methylhexanamide amidohydrolase, EC 3.5.1.39
   H2O + N-Methylhexanamide ⇌ Methanamine + Hexanoate  (cytosol)
   Genes: 1423810_._3_._peg_._60

178. CDP-diacylglycerol synthetase (n-C12:0), EC 2.7.7.41
   CTP + 1,2-didodecanoyl-sn-glycerol 3-phosphate ⇌ PPi + H+ + CDP-1,2-didodecanoylglycerol  (cytosol)
   Genes: 1423810_._3_._peg_._734

179. alpha-D-Hexose 1-phosphate 1,6-phosphomutase, EC 5.4.2.2
   alpha-D-Hexose 1-phosphate ⇌ alpha-D-Hexose 6-phosphate  (cytosol)
   Genes: 1423810_._3_._peg_._1002

180. Acetyl-CoA:maltose O-acetyltransferase, EC 2.3.1.79
   Acetyl-CoA + Maltose → CoA + Acetyl-maltose  (cytosol)
   Genes: 1423810_._3_._peg_._653

181. isotetradecanoyl-lipoteichoic acid synthesis (n=24), unlinked, D-alanine substituted
   24 ATP + 24 D-Alanine + Isotetradecanoyllipoteichoic acid (n=24), linked, unsubstituted → 24 PPi + 24 AMP + 48 H+ + Isotetradecanoyllipoteichoic acid (n=24), linked, D-alanine substituted  (cytosol)
   Genes: 1423810_._3_._peg_._2159 or 1423810_._3_._peg_._2160

182. aminopeptidase, EC 3.4.13.18
   H2O + Ala-Leu → L-Alanine + L-Leucine  (cytosol)
   Genes: 1423810_._3_._peg_._1296 or (1423810_._3_._peg_._569 or 1423810_._3_._peg_._812)

183. Secondary_alcohol:NAD+ oxidoreductase, EC 1.1.1.1
   NAD + Secondary alcohol ⇌ NADH + H+ + Ketone  (cytosol)
   Genes: 1423810_._3_._peg_._1644 or 1423810_._3_._peg_._2095 or 1423810_._3_._peg_._2096 or 1423810_._3_._peg_._2227 or 1423810_._3_._peg_._2228

184. myristoyl-lipoteichoic acid synthesis (n=24), linked, glucose substituted, EC 2.4.1.52
   24 UDP-glucose + Myristoyllipoteichoic acid (n=24), linked, unsubstituted ⇌ 24 UDP + Myristoyllipoteichoic acid (n=24), linked, glucose substituted  (cytosol)
   Genes: 1423810_._3_._peg_._1696 or 1423810_._3_._peg_._1697

185. FACOAL170(anteiso), EC 6.2.1.3
   ATP + CoA + fa12 → PPi + AMP + fa12coa  (cytosol)
   Genes: 1423810_._3_._peg_._1762 or 1423810_._3_._peg_._2038 or 1423810_._3_._peg_._2039

186. Protein biosynthesis
   → Protein biosynthesis  (cytosol)
   Genes: (1423810_._3_._peg_._1313 or 1423810_._3_._peg_._1314) and (1423810_._3_._peg_._1722 or 1423810_._3_._peg_._1723) and (1423810_._3_._peg_._1954 or 1423810_._3_._peg_._1955) and (1423810_._3_._peg_._2446 or 1423810_._3_._peg_._48) and (1423810_._3_._peg_._282 or 1423810_._3_._peg_._283) and (1423810_._3_._peg_._319 or 1423810_._3_._peg_._320) and (1423810_._3_._peg_._354 or 1423810_._3_._peg_._355) and (1423810_._3_._peg_._370 or 1423810_._3_._peg_._842 or 1423810_._3_._peg_._843 or 1423810_._3_._peg_._844) and (1423810_._3_._peg_._6 or 1423810_._3_._peg_._7 or 1423810_._3_._peg_._8) and (1423810_._3_._peg_._632 or 1423810_._3_._peg_._633) and (1423810_._3_._peg_._884 or 1423810_._3_._peg_._885) and 1423810_._3_._peg_._1018 and 1423810_._3_._peg_._1343 and 1423810_._3_._peg_._1371 and 1423810_._3_._peg_._1374 and 1423810_._3_._peg_._1484 and 1423810_._3_._peg_._1495 and 1423810_._3_._peg_._1497 and 1423810_._3_._peg_._1509 and 1423810_._3_._peg_._187 and 1423810_._3_._peg_._1877 and 1423810_._3_._peg_._188 and 1423810_._3_._peg_._1880 and 1423810_._3_._peg_._189 and 1423810_._3_._peg_._1959 and 1423810_._3_._peg_._2116 and 1423810_._3_._peg_._2121 and 1423810_._3_._peg_._2425 and 1423810_._3_._peg_._2426 and 1423810_._3_._peg_._2432 and 1423810_._3_._peg_._2433 and 1423810_._3_._peg_._2434 and 1423810_._3_._peg_._2435 and 1423810_._3_._peg_._2436 and 1423810_._3_._peg_._2437 and 1423810_._3_._peg_._2438 and 1423810_._3_._peg_._2439 and 1423810_._3_._peg_._2440 and 1423810_._3_._peg_._2441 and 1423810_._3_._peg_._2442 and 1423810_._3_._peg_._2443 and 1423810_._3_._peg_._2444 and 1423810_._3_._peg_._2445 and 1423810_._3_._peg_._2447 and 1423810_._3_._peg_._2448 and 1423810_._3_._peg_._2449 and 1423810_._3_._peg_._2450 and 1423810_._3_._peg_._2451 and 1423810_._3_._peg_._2452 and 1423810_._3_._peg_._2458 and 1423810_._3_._peg_._2459 and 1423810_._3_._peg_._2460 and 1423810_._3_._peg_._2462 and 1423810_._3_._peg_._2468 and 1423810_._3_._peg_._2469 and 1423810_._3_._peg_._2514 and 1423810_._3_._peg_._274 and 1423810_._3_._peg_._428 and 1423810_._3_._peg_._429 and 1423810_._3_._peg_._458 and 1423810_._3_._peg_._580 and 1423810_._3_._peg_._615 and 1423810_._3_._peg_._616 and 1423810_._3_._peg_._626 and 1423810_._3_._peg_._634 and 1423810_._3_._peg_._740 and 1423810_._3_._peg_._755 and 1423810_._3_._peg_._760 and 1423810_._3_._peg_._785 and 1423810_._3_._peg_._794 and 1423810_._3_._peg_._813 and 1423810_._3_._peg_._814 and 1423810_._3_._peg_._845 and 1423810_._3_._peg_._879 and 1423810_._3_._peg_._880

187. CDP-diacylglycerol synthetase (n-C16:1), EC 2.7.7.41
   CTP + 1,2-dihexadec-9-enoyl-sn-glycerol 3-phosphate ⇌ PPi + H+ + CDP-1,2-dihexadec-9-enoylglycerol  (cytosol)
   Genes: 1423810_._3_._peg_._734

188. anteisopentadecanoyl-phosphatidate cytidylyltransferase, EC 2.7.7.41
   CTP + 1,2-dianteisopentadecanoyl-sn-glycerol 3-phosphate ⇌ PPi + H+ + CDP-1,2-dianteisopentadecanoylglycerol  (cytosol)
   Genes: 1423810_._3_._peg_._734

189. palmitoyl-lipoteichoic acid synthesis (n=24), unlinked, D-alanine substituted
   24 ATP + 24 D-Alanine + Palmitoyllipoteichoic acid (n=24), linked, unsubstituted → 24 PPi + 24 AMP + 48 H+ + Palmitoyllipoteichoic acid (n=24), linked, D-alanine substituted  (cytosol)
   Genes: 1423810_._3_._peg_._2159 or 1423810_._3_._peg_._2160

190. isohexadecanoyl-lipoteichoic acid synthesis (n=24), unlinked, D-alanine substituted
   24 ATP + 24 D-Alanine + Isohexadecanoyllipoteichoic acid (n=24), linked, unsubstituted → 24 PPi + 24 AMP + 48 H+ + Isohexadecanoyllipoteichoic acid (n=24), linked, D-alanine substituted  (cytosol)
   Genes: 1423810_._3_._peg_._2159 or 1423810_._3_._peg_._2160

191. fatty-acid--CoA ligase (hexadecenoate), peroxisomal
   ATP + CoA + hexadecenoate → PPi + AMP + Hexadecenoyl-CoA  (cytosol)
   Genes: 1423810_._3_._peg_._1762 or 1423810_._3_._peg_._2038 or 1423810_._3_._peg_._2039

192. anteisopentadecanoyl-lipoteichoic acid synthesis (n=24), linked, glucose substituted, EC 2.4.1.52
   24 UDP-glucose + Anteisopentadecanoyllipoteichoic acid (n=24), linked, unsubstituted ⇌ 24 UDP + Anteisopentadecanoyllipoteichoic acid (n=24), linked, glucose substituted  (cytosol)
   Genes: 1423810_._3_._peg_._1696 or 1423810_._3_._peg_._1697

193. UDPglucosamine 4-epimerase, EC 5.1.3.16
   UDP-glucosamine ⇌ UDP-galactosamine  (cytosol)
   Genes: 1423810_._3_._peg_._140 or 1423810_._3_._peg_._2519

194. Arbutin 6-phosphate glucohydrolase, EC 3.2.1.86
   H2O + Arbutin-6P ⇌ D-glucose-6-phosphate + Quinol  (cytosol)
   Genes: 1423810_._3_._peg_._1055 or 1423810_._3_._peg_._1156 or 1423810_._3_._peg_._1835 or 1423810_._3_._peg_._1836 or 1423810_._3_._peg_._1842 or 1423810_._3_._peg_._1843 or 1423810_._3_._peg_._2064

195. trehalose 6-phosphate:phosphate b-D-glucosyltransferase, EC 2.4.1.216
   Phosphate + Trehalose 6-phosphate ⇌ D-glucose-6-phosphate + beta-D-Glucose 1-phosphate  (cytosol)
   Genes: 1423810_._3_._peg_._1000

196. D-glucose-6-phosphate aldose-ketose-isomerase, EC 5.3.1.9
   D-glucose-6-phosphate ⇌ D-fructose-6-phosphate  (cytosol)
   Genes: 1423810_._3_._peg_._898

197. ITP:D-fructose-6-phosphate 1-phosphotransferase, EC 2.7.1.11
   ITP + D-fructose-6-phosphate ⇌ H+ + IDP + D-fructose-1,6-bisphosphate  (cytosol)
   Genes: 1423810_._3_._peg_._1274

198. UTP:D-fructose-6-phosphate 1-phosphotransferase, EC 2.7.1.11
   UTP + D-fructose-6-phosphate ⇌ UDP + H+ + D-fructose-1,6-bisphosphate  (cytosol)
   Genes: 1423810_._3_._peg_._1274

199. ADP:D-fructose-6-phosphate 1-phosphotransferase, EC 2.7.1.146
   ADP + D-fructose-6-phosphate ⇌ AMP + 2 H+ + D-fructose-1,6-bisphosphate  (cytosol)
   Genes: 1423810_._3_._peg_._2367

200. CTP:D-fructose-6-phosphate 1-phosphotransferase, EC 2.7.1.11
   CTP + D-fructose-6-phosphate ⇌ H+ + CDP + D-fructose-1,6-bisphosphate  (cytosol)
   Genes: 1423810_._3_._peg_._1274

201. D-mannose-6-phosphate aldose-ketose-isomerase, EC 5.3.1.8
   D-mannose-6-phosphate ⇌ D-fructose-6-phosphate  (cytosol)
   Genes: 1423810_._3_._peg_._1976

202. 6-phospho-beta-glucosidase
   H2O + Salicin-6P → D-glucose-6-phosphate + Saligenin  (cytosol)
   Genes: 1423810_._3_._peg_._1055 or 1423810_._3_._peg_._1156 or 1423810_._3_._peg_._1835 or 1423810_._3_._peg_._1836 or 1423810_._3_._peg_._1842 or 1423810_._3_._peg_._1843 or 1423810_._3_._peg_._2064

203. ATP:erythritol 4-phosphotransferase, EC 2.7.1.27
   ATP + Phycite ⇌ ADP + D-Erythritol 4-phosphate  (cytosol)
   Genes: 1423810_._3_._peg_._1999

204. 3-Oxooctodecanoyl-ACP:malonyl-[acyl-carrier-protein] C-acyltransferase (decarboxylating), EC 2.3.1.0
   hexadecanoyl-acp + Malonyl-acyl-carrierprotein- → CO2 + ACP + 3-Oxooctodecanoyl-ACP  (cytosol)
   Genes: 1423810_._3_._peg_._254 and 1423810_._3_._peg_._259

205. rxn04132
   H2O + 5-Hydroxyisourate → CO2 + H+ + (R)-Allantoin  (cytosol)

206. anteisopentadecanoyl-lipoteichoic acid synthesis (n=24), unlinked, D-alanine substituted
   24 ATP + 24 D-Alanine + Anteisopentadecanoyllipoteichoic acid (n=24), linked, unsubstituted → 24 PPi + 24 AMP + 47 H+ + Anteisopentadecanoyllipoteichoic acid (n=24), linked, D-alanine substituted  (cytosol)
   Genes: 1423810_._3_._peg_._2159 or 1423810_._3_._peg_._2160

207. ATP:protein-L-histidine N(pi)-phosphotransferase, EC 2.7.13.1
   ATP + Protein histidine ⇌ ADP + H+ + Protein N-pros-phosphohistidine  (cytosol)
   Genes: 1423810_._3_._peg_._1950 or 1423810_._3_._peg_._1951 or 1423810_._3_._peg_._907 or 1423810_._3_._peg_._908

208. FACOAL140(ISO), EC 6.2.1.3
   ATP + CoA + fa1 → PPi + AMP + fa1coa  (cytosol)
   Genes: 1423810_._3_._peg_._1762 or 1423810_._3_._peg_._2038 or 1423810_._3_._peg_._2039

209. isotetradecanoyl-lipoteichoic acid synthesis (n=24), linked, glucose substituted, EC 2.4.1.52
   24 UDP-glucose + Isotetradecanoyllipoteichoic acid (n=24), linked, unsubstituted ⇌ 24 UDP + Isotetradecanoyllipoteichoic acid (n=24), linked, glucose substituted  (cytosol)
   Genes: 1423810_._3_._peg_._1696 or 1423810_._3_._peg_._1697

210. CDP-diacylglycerol synthetase (n-C18:1), EC 2.7.7.41
   CTP + 1,2-dioctadec-11-enoyl-sn-glycerol 3-phosphate ⇌ PPi + H+ + CDP-1,2-dioctadec-11-enoylglycerol  (cytosol)
   Genes: 1423810_._3_._peg_._734

211. rxn06750, EC 2.4.99.8
   CMP-N-acetylneuraminate + GM2 ⇌ CMP + H+ + GD2  (cytosol)
   Genes: 1423810_._3_._peg_._805

212. CDP-diacylglycerol synthetase (n-C16:0), EC 2.7.7.41
   CTP + 1,2-dihexadecanoyl-sn-glycerol 3-phosphate ⇌ PPi + H+ + CDP-1,2-dihexadecanoylglycerol  (cytosol)
   Genes: 1423810_._3_._peg_._734

213. 4-methyl-trans-pent-2-enoyl-ACP:NAD+ oxidoreductase (A-specific), EC 1.3.1.0
   NADH + H+ + 4-methyl-trans-pent-2-enoyl-ACP → NAD + 4-methyl-pentanoyl-ACP  (cytosol)
   Genes: 1423810_._3_._peg_._265 or 1423810_._3_._peg_._266

214. 4-methyl-pentanoyl-ACP:malonyl-[acyl-carrier-protein] C-acyltransferase (decarboxylating), EC 2.3.1.0
   Malonyl-acyl-carrierprotein- + 4-methyl-pentanoyl-ACP → CO2 + ACP + 6-methyl-3-oxo-heptanoyl-ACP  (cytosol)
   Genes: 1423810_._3_._peg_._254 and 1423810_._3_._peg_._259

215. 12-methyl-trans-tridec-2-enoyl-ACP:NAD+ oxidoreductase (A-specific), EC 1.3.1.0
   NADH + H+ + 12-methyl-trans-tridec-2-enoyl-ACP → NAD + 12-methyl-tridecanoyl-ACP  (cytosol)
   Genes: 1423810_._3_._peg_._265 or 1423810_._3_._peg_._266

216. 12-methyl-tridecanoyl-ACP:malonyl-[acyl-carrier-protein] C-acyltransferase (decarboxylating), EC 2.3.1.0
   Malonyl-acyl-carrierprotein- + 12-methyl-tridecanoyl-ACP → CO2 + ACP + 14-methyl-3-oxo-pentadecanoyl-ACP  (cytosol)
   Genes: 1423810_._3_._peg_._254 and 1423810_._3_._peg_._259

217. [Protein]-L-serine epimerase, EC 5.1.1.16
   Protein serine ⇌ [Protein]-D-serine  (cytosol)
   Genes: 1423810_._3_._peg_._2346 or 1423810_._3_._peg_._2347

218. ADP:D-ribose-5-phosphate adenylyltransferase, EC 2.7.7.35
   ADP + ribose-5-phosphate ⇌ Phosphate + ADPribose  (cytosol)
   Genes: 1423810_._3_._peg_._142

219. FACOAL170(ISO), EC 6.2.1.3
   ATP + CoA + fa11 → PPi + AMP + fa11coa  (cytosol)
   Genes: 1423810_._3_._peg_._1762 or 1423810_._3_._peg_._2038 or 1423810_._3_._peg_._2039

220. CMP-N-acetylneuraminate:alpha-N-acetylneuraminyl-2,3-beta-D-galactoside alpha-2,8-N-acetylneuraminyltransferase, EC 2.4.99.8
   CMP-N-acetylneuraminate + alpha-N-Acetylneuraminyl-2,3-beta-D-galactosyl-R ⇌ CMP + H+ + alpha-N-Acetylneuraminyl-2,8-alpha-N-acetylneuraminyl-2,3-beta-D- galactosyl-R  (cytosol)
   Genes: 1423810_._3_._peg_._805

221. isohexadecanoyl-lipoteichoic acid synthesis (n=24), linked, glucose substituted, EC 2.4.1.52
   24 UDP-glucose + Isohexadecanoyllipoteichoic acid (n=24), linked, unsubstituted ⇌ 24 UDP + Isohexadecanoyllipoteichoic acid (n=24), linked, glucose substituted  (cytosol)
   Genes: 1423810_._3_._peg_._1696 or 1423810_._3_._peg_._1697

222. Lysolecithin 2,3-acylmutase, EC 5.4.1.1
   3-Lysolecithin ⇌ 2-Lysolecithin  (cytosol)
   Genes: 1423810_._3_._peg_._923

223. FACOAL150(ISO), EC 6.2.1.3
   ATP + CoA + fa3 → PPi + AMP + fa3coa  (cytosol)
   Genes: 1423810_._3_._peg_._1762 or 1423810_._3_._peg_._2038 or 1423810_._3_._peg_._2039

224. isopentadecanoyl-phosphatidate cytidylyltransferase, EC 2.7.7.41
   CTP + 1,2-diisopentadecanoyl-sn-glycerol 3-phosphate ⇌ PPi + H+ + CDP-1,2-diisopentadecanoylglycerol  (cytosol)
   Genes: 1423810_._3_._peg_._734

225. 6-phospho-beta-D-glucosyl-(1->4)-D-glucose 6-phosphoglucohydrolase, EC 3.2.1.86
   H2O + cellobiose 6-phoshate → D-Glucose + D-glucose-6-phosphate  (cytosol)
   Genes: (1423810_._3_._peg_._1055 or 1423810_._3_._peg_._1156 or 1423810_._3_._peg_._1835 or 1423810_._3_._peg_._1836 or 1423810_._3_._peg_._1842 or 1423810_._3_._peg_._1843 or 1423810_._3_._peg_._2064) or (1423810_._3_._peg_._1055 or 1423810_._3_._peg_._1156 or 1423810_._3_._peg_._1835 or 1423810_._3_._peg_._1836 or 1423810_._3_._peg_._1842 or 1423810_._3_._peg_._1843 or 1423810_._3_._peg_._2064)

226. D-glucose aldose-ketose-isomerase, EC 5.3.1.5
   D-Glucose ⇌ D-Fructose  (cytosol)
   Genes: 1423810_._3_._peg_._898

227. 8-methyl-trans-non-2-enoyl-ACP:NAD+ oxidoreductase (A-specific), EC 1.3.1.0
   NADH + H+ + 8-methyl-trans-non-2-enoyl-ACP → NAD + 8-methyl-nonanoyl-ACP  (cytosol)
   Genes: 1423810_._3_._peg_._265 or 1423810_._3_._peg_._266

228. 8-methyl-nonanoyl-ACP:malonyl-[acyl-carrier-protein] C-acyltransferase (decarboxylating), EC 2.3.1.0
   Malonyl-acyl-carrierprotein- + 8-methyl-nonanoyl-ACP → CO2 + ACP + 10-methyl-3-oxo-undecanoyl-ACP  (cytosol)
   Genes: 1423810_._3_._peg_._254 and 1423810_._3_._peg_._259

229. Undecaprenyl-diphospho-N-acetylmuramoyl-(N-acetylglucosamine)-, EC 6.3.1.2
   ATP + NH3 + Undecaprenyl-diphospho-N-acetylmuramoyl--N-acetylglucosamine-L-ala-D-glu-meso-2-6-diaminopimeloyl-D-ala-D-ala → ADP + Phosphate + H+ + Undecaprenyl-diphospho-N-acetylmuramoyl-(N-acetylglucosamine)-L-alanyl-D-glutaminyl-meso-2,6-diaminopimeloyl-D-alanyl-D-alanine  (cytosol)
   Genes: 1423810_._3_._peg_._821

230. adenylate kinase (Inorganic triphosphate)
   AMP + Triphosphate ⇌ ADP + PPi  (cytosol)
   Genes: 1423810_._3_._peg_._2456

231. rxn04133
   H2O + 5-Hydroxyisourate → CO2 + H+ + Allantoin  (cytosol)

232. hydrogen peroxide reductase (thioredoxin), EC 1.11.1.-
   H2O2 + trdrd → 2 H2O + trdox  (cytosol)
   Genes: Thioredoxin

233. Cystathionine L-homocysteine-lyase (deaminating), EC 4.4.1.8
   H2O + Cystathionine → NH3 + Pyruvate + Homocysteine  (cytosol)
   Genes: 1423810_._3_._peg_._2286 or 1423810_._3_._peg_._25

234. trans-Octodec-2-enoyl-ACP:NAD+ oxidoreductase (A-specific), EC 1.3.1.0
   NADH + H+ + trans-Octodec-2-enoyl-ACP → NAD + Octodecanoyl-ACP  (cytosol)
   Genes: 1423810_._3_._peg_._265 or 1423810_._3_._peg_._266

235. rxn06759, EC 2.4.99.8
   CMP-N-acetylneuraminate + GM1 ⇌ CMP + H+ + GD1b  (cytosol)
   Genes: 1423810_._3_._peg_._805

236. CDP-diacylglycerol synthetase (n-C14:0), EC 2.7.7.41
   CTP + 1,2-ditetradecanoyl-sn-glycerol 3-phosphate ⇌ PPi + H+ + CDP-1,2-ditetradecanoylglycerol  (cytosol)
   Genes: 1423810_._3_._peg_._734

237. S-Alkyl-L-cysteine S-oxide alkyl-sulfenate-lyase, EC 4.4.1.4
   S-Alkyl-L-cysteine S-oxide ⇌ Dehydroalanine + Alkyl sulfenate  (cytosol)
   Genes: 1423810_._3_._peg_._2286 or 1423810_._3_._peg_._25

238. fatty-acid--CoA ligase (octadecenoate)
   ATP + CoA + octadecenoate → PPi + AMP + Octadecenoyl-CoA  (cytosol)
   Genes: 1423810_._3_._peg_._1762 or 1423810_._3_._peg_._2038 or 1423810_._3_._peg_._2039

239. 2-dehydropantoate formaldehyde-lyase (3-methyl-2-oxobutanoate-forming), EC 2.1.2.11, 4.1.2.12
   2-Dehydropantoate ⇌ Formaldehyde + 3-Methyl-2-oxobutanoate  (cytosol)
   Genes: 1423810_._3_._peg_._2601

240. formaldehyde:NAD+ oxidoreductase (mycothiol-formylating), EC 1.2.1.-, 1.2.1.66
   NAD + Formaldehyde + Mycothiol ⇌ NADH + H+ + S-Formylmycothiol  (cytosol)
   Genes: 1423810_._3_._peg_._2306

241. TECA4S
   H2O + 30 UDP-glucose + 30 UDP-N-acetyl-D-galactosamine → 30 UDP + 30 H+ + 30 UMP + tcam  (cytosol)

242. Lysophospholipase L1 (2-acylglycerophosphoglycerol, n-C18:0) (periplasm), EC 3.1.1.5
   H+ + ocdca + Glycerophosphoglycerol → H2O + 1-Acyl-sn-glycero-3-phosphoglycerol octadecanoyl  (cytosol)

243. Phospholipase A2 (phosphatidylglycerol, n-C18:0) (periplasm), EC 3.1.1.4
   H+ + ocdca + 1-Acyl-sn-glycero-3-phosphoglycerol octadecanoyl → H2O + Phosphatidylglycerol dioctadecanoyl  (cytosol)

244. stearoyl-cardiolipin synthase
   2 Phosphatidylglycerol dioctadecanoyl → Glycerol + Stearoylcardiolipin (B. subtilis)  (cytosol)

245. 2-octaprenyl-6-methoxyphenol hydroxylase
   O2 + 2-Octaprenyl-6-methoxyphenol → H2O + 2-Octaprenyl-6-methoxy-1,4-benzoquinone  (cytosol)

246. Lysophospholipase L2 (2-acylglycerophosphoethanolamine, n-C18:0), EC 3.1.1.5
   H+ + Glycerophosphoethanolamine + ocdca → H2O + 2-Acyl-sn-glycero-3-phosphoethanolamine (n-C18:0)  (cytosol)

247. Phospholipase A1 (phosphatidylethanolamine, n-C18:0) (periplasm), EC 3.1.1.32
   H+ + ocdca + 2-Acyl-sn-glycero-3-phosphoethanolamine (n-C18:0) → H2O + phosphatidylethanolamine dioctadecanoyl  (cytosol)

248. trans-hexaprenyltranstransferase, EC 2.5.1.-, 2.5.1.30
   Isopentenyldiphosphate + all-trans-Hexaprenyl diphosphate → PPi + H+ + all-trans-Heptaprenyl diphosphate  (cytosol)

249. rxn12008, EC 2.5.1.-
   Isopentenyldiphosphate + all-trans-Heptaprenyl diphosphate → PPi + H+ + Farnesylfarnesylgeraniol  (cytosol)

250. 2-octaprenylphenol hydroxylase
   O2 + 2 2-Octaprenylphenol → 2 2-Octaprenyl-6-hydroxyphenol  (cytosol)

251. CDP-glycerol:poly(glycerophosphate) glycerophosphotransferase, EC 2.7.8.12
   45 CDPglycerol + N-Acetyl-beta-D-mannosaminyl-1,4-N-acetyl-D- glucosaminyldiphosphoundecaprenol → 45 CMP + 45 H+ + Prenol-45n teichoic acid  (cytosol)

252. Poly(glycerol-phosphate) alpha-glucosyltransferase, EC 2.4.1.52
   45 UDP-glucose + Prenol-45n teichoic acid ⇌ 45 UDP + Prenol-45n teichoic acid-glucose substituted  (cytosol)
   Genes: 1423810_._3_._peg_._1696 or 1423810_._3_._peg_._1697

253. D-alanine-poly(phosphoribitol) ligase, EC 6.1.1.13
   45 ATP + 45 D-Alanine + Prenol-45n teichoic acid → 45 PPi + 45 AMP + 90 H+ + Prenol-45n teichoic acid-alanine substituted  (cytosol)
   Genes: (1423810_._3_._peg_._2159 or 1423810_._3_._peg_._2160) and (1423810_._3_._peg_._2162 or 1423810_._3_._peg_._2163) and (1423810_._3_._peg_._2164 or 1423810_._3_._peg_._2165)

254. Methyltransferase, EC 2.1.1.-
   S-Adenosyl-L-methionine + Tetrahydropteroyltri-L-glutamate → S-Adenosyl-homocysteine + H+ + 5-Methyltetrahydropteroyltri-L-glutamate  (cytosol)
   Genes: 1423810_._3_._peg_._1685 or 1423810_._3_._peg_._1686

255. S-adenosylmethione:2-demthylmenaquinone methyltransferase (menaquinone 7)
   S-Adenosyl-homocysteine + H+ + Menaquinone 7 → S-Adenosyl-L-methionine + 2dmmq7  (cytosol)

256. S-adenosylmethione:2-demethylmenaquinone methyltransferase
   S-Adenosyl-L-methionine + 2-Demethylmenaquinone 8 → S-Adenosyl-homocysteine + H+ + Menaquinone 8  (cytosol)

257. L-Lactate dehydrogenase (menaquinone), EC 1.1.2.3
   L-Lactate + Menaquinone 8 → Pyruvate + Menaquinol 8  (cytosol)
   Genes: 1423810_._3_._peg_._2132 or 1423810_._3_._peg_._2133 or 1423810_._3_._peg_._937 or 1423810_._3_._peg_._938

258. 1,4-dihydroxy-2-naphthoate octaprenyltransferase
   NADH + CO2 + PPi + H+ + 2dmmq7 → NAD + 1-4-Dihydroxy-2-naphthoate + all-trans-Heptaprenyl diphosphate  (cytosol)

259. biotin-carboxyl-carrier-protein:carbon-dioxide ligase (ADP-forming), EC 6.3.4.14
   ATP + H2CO3 + Holo-[carboxylase] ⇌ ADP + Phosphate + H+ + Carboxybiotin-carboxyl-carrier protein  (cytosol)
   Genes: 1423810_._3_._peg_._262

260. Acetyl-CoA:carbon-dioxide ligase (ADP-forming), EC 6.4.1.2
   Acetyl-CoA + Carboxybiotin-carboxyl-carrier protein → Malonyl-CoA + Holo-[carboxylase]  (cytosol)
   Genes: 1423810_._3_._peg_._263 and 1423810_._3_._peg_._264